# De Novo Triacylglycerol Biosynthesis TG(20:1(11Z)/20:0/20:3(8Z,11Z,14Z)) (PW142621)

Organism: Mus musculus
Category: Metabolic
Propagated by homology from PW035345

## Reactions among these elements
1. Dihydroxyacetone phosphate + NADH => Glycerol 3-phosphate + NAD; catalyst: Glycerol-3-phosphate dehydrogenase [NAD(+)], cytoplasmic (Gpd1)
2. Gondoyl-CoA + Glycerol 3-phosphate => Coenzyme A + LysoPA(20:1(11Z)/0:0); catalyst: Glycerol-3-phosphate acyltransferase (Gpam)
3. LysoPA(20:1(11Z)/0:0) + Eicosanoyl-CoA => Coenzyme A + PA(20:1(11Z)/20:0); catalyst: 1-Acyl-sn-glycerol-3-phosphate acyltransferase
4. PA(20:1(11Z)/20:0) + Water => DG(20:1(11Z)/20:0/0:0) + Phosphate; catalyst: Phosphatidate phosphatase
5. DG(20:1(11Z)/20:0/0:0) + Dihomo-γ-Linolenoyl-CoA => TG(20:1(11Z)/20:0/20:3(8Z,11Z,14Z)) + Coenzyme A; catalyst: Diacylglycerol O-acyltransferase

## Proteins
Glycerol-3-phosphate dehydrogenase [NAD(+)], cytoplasmic (Gpd1, P13707); Glycerol-3-phosphate dehydrogenase [NAD(+)], cytoplasmic (Gpd1, Q5DTS5); Glycerol-3-phosphate acyltransferase; 1-acyl-sn-glycerol-3-phosphate acyltransferase

## Genes in the diagram
Gpam, Agpat1, Lpin1, Dgat1

## Metabolites
Coenzyme A; DG(20:1(11Z)/20:0/0:0); Dihomo-γ-Linolenoyl-CoA; Dihydroxyacetone phosphate; Eicosanoyl-CoA; Glycerol 3-phosphate; Gondoyl-CoA; Hydrogen Ion; LysoPA(20:1(11Z)/0:0); NAD; NADH; PA(20:1(11Z)/20:0); Phosphate; TG(20:1(11Z)/20:0/20:3(8Z,11Z,14Z)); Water

## Summary
A triglyceride (TG, triacylglycerol, TAG, or triacylglyceride) is an ester derived from glycerol and three fatty acids. Triglycerides are the main constituents of body fat in humans and other animals, as well as vegetable fat. They are also present in the blood to enable the bidirectional transference of adipose fat and blood glucose from the liver, and are a major component of human skin oils. (Wikipedia) De novo biosynthesis of triglycerides is also known as the phosphatidic acid pathway, and it is mainly associated with the liver and adipose tissue. All membrane-localized enzymes are coloured dark green in the image. First, dihydroxyacetone phosphate (or glycerone phosphate) from glycolysis is used by the cytosolic enzyme glycerol-3-phosphate dehydrogenase [NAD(+)] to synthesize sn-glycerol 3-phosphate. Second, the mitochondrial outer membrane enzyme glycerol-3-phosphate acyltransferase esterifies an acyl-group to the sn-1 position of sn-glycerol 3-phosphate to form 1-acyl-sn-glycerol 3-phosphate (lysophosphatidic acid or LPA). The next three steps are localized to the endoplasmic reticulum membrane. The enzyme 1-acyl-sn-glycerol-3-phosphate acyltransferase converts LPA into phosphatidic acid (1,2-diacyl-sn-glycerol 3-phosphate) by esterifying an acyl-group to the sn-2 position of the glycerol backbone. Next, magnesium-dependent phosphatidate phosphatase catalyzes the conversion of phosphatidic acid into diacylglycerol. Last, the enzyme diacylglycerol O-acyltransferase synthesizes triacylglycerol from diacylglycerol and a fatty acyl-CoA.